Pathway: Degradation of aromatic compounds - Streptomyces albidoflavus
KEGG pathway salb01220
Organism: Streptomyces albidoflavus (Prokaryotes > Bacteria > Actinomycetota > Streptomyces)
Derived from the reference map by orthology, which does not show that the pathway is active here.
Class: Pathway map

Reactions
2-Hydroxymuconate <=> gamma-Oxalocrotonate (R03966, EC 5.3.2.6). Catalysed by 4-oxalocrotonate tautomerase: XNR_5635.
2-Hydroxy-5-methyl-cis,cis-muconate <=> 2-Oxo-5-methyl-cis-muconate (R05389, EC 5.3.2.6). Catalysed by 4-oxalocrotonate tautomerase: XNR_5635.
trans-Cinnamate => cis-3-(3-Carboxyethenyl)-3,5-cyclohexadiene-1,2-diol. trans-Cinnamate + Oxygen + NADH + H+ <=> cis-3-(3-Carboxyethenyl)-3,5-cyclohexadiene-1,2-diol + NAD+ (R06783, EC 1.14.12.19). Catalysed by 3-phenylpropionate/trans-cinnamate dioxygenase ferredoxin reductase component: XNR_4478, XNR_4772; 3-phenylpropionate/trans-cinnamate dioxygenase ferredoxin component: XNR_4939.
trans-3-Hydroxycinnamate => trans-2,3-Dihydroxycinnamate. trans-3-Hydroxycinnamate + Oxygen + NADH + H+ <=> trans-2,3-Dihydroxycinnamate + H2O + NAD+ (R06787, EC 1.14.13.127). Catalysed by 3-(3-hydroxy-phenyl)propionate hydroxylase: XNR_1086, XNR_4437.
2-Oxo-2,3-dihydrofuran-5-acetate => 3-Oxoadipate. 2-Oxo-2,3-dihydrofuran-5-acetate + H2O <=> 3-Oxoadipate (R02991, EC 3.1.1.24). Catalysed by 3-oxoadipate enol-lactonase / 4-carboxymuconolactone decarboxylase: XNR_0508.
2-Carboxy-2,5-dihydro-5-oxofuran-2-acetate => 2-Oxo-2,3-dihydrofuran-5-acetate. 2-Carboxy-2,5-dihydro-5-oxofuran-2-acetate <=> 2-Oxo-2,3-dihydrofuran-5-acetate + CO2 (R03470, EC 4.1.1.44). Catalysed by 3-oxoadipate enol-lactonase / 4-carboxymuconolactone decarboxylase: XNR_0508.
Phenol => 4-Hydroxybenzoate. 4-Hydroxybenzoate <=> Phenol + CO2 (R01238, EC 4.1.1.61). Catalysed by flavin prenyltransferase: XNR_3566.
Adipate semialdehyde => Adipate. Adipate semialdehyde + NADP+ + H2O <=> Adipate + NADPH + H+ (R05099, EC 1.2.1.4). Catalysed by NADP-dependent aldehyde dehydrogenase: XNR_4954.
3-(3-Hydroxyphenyl)propanoic acid => 3-(2,3-Dihydroxyphenyl)propanoate. 3-(3-Hydroxyphenyl)propanoic acid + Oxygen + NADH + H+ <=> 3-(2,3-Dihydroxyphenyl)propanoate + H2O + NAD+ (R06786, EC 1.14.13.127). Catalysed by 3-(3-hydroxy-phenyl)propionate hydroxylase: XNR_1086, XNR_4437.
Phenylpropanoate => cis-3-(Carboxy-ethyl)-3,5-cyclo-hexadiene-1,2-diol. Phenylpropanoate + Oxygen + NADH + H+ <=> cis-3-(Carboxy-ethyl)-3,5-cyclo-hexadiene-1,2-diol + NAD+ (R06782, EC 1.14.12.19). Catalysed by 3-phenylpropionate/trans-cinnamate dioxygenase ferredoxin reductase component: XNR_4478, XNR_4772; 3-phenylpropionate/trans-cinnamate dioxygenase ferredoxin component: XNR_4939.
1-Hydroxymethylnaphthalene => 1-Naphthaldehyde. 1-Hydroxymethylnaphthalene + NAD+ <=> 1-Naphthaldehyde + NADH + H+ (R06917, EC 1.1.1.1). Catalysed by S-(hydroxymethyl)glutathione dehydrogenase / alcohol dehydrogenase: XNR_5118; alcohol dehydrogenase, propanol-preferring: XNR_3104, XNR_5598, XNR_5704.
(2-Naphthyl)methanol => 2-Naphthaldehyde. (2-Naphthyl)methanol + NAD+ <=> 2-Naphthaldehyde + NADH + H+ (R06927, EC 1.1.1.1). Catalysed by S-(hydroxymethyl)glutathione dehydrogenase / alcohol dehydrogenase: XNR_5118; alcohol dehydrogenase, propanol-preferring: XNR_3104, XNR_5598, XNR_5704.
